Membrane Lipid Metabolism in Escherichia coli (genome 562.50211)
Subsystem of BiGGr 562_50211, a genome-scale metabolic model of Escherichia coli (genome 562.50211). It holds 29 reactions and 10 genes.
The model file names no subsystems; reactions are grouped by the subsystem or pathway that their identifiers have in BiGG, VMH, KEGG or MetaCyc, so a group may be only a fragment of its pathway.

1. 3-cis-2-trans-enoyl-CoA isomerase, EC 5.3.3.8
   oleoyl-CoA(4-) <=> trans-2-octadecenoyl-CoA(4-)  (cytosol)
   Genes: EGPMNBGA_03369

2. 3-hydroxyacyl-CoA dehydratase (3-hydroxyoctadecanoyl-CoA), EC 4.2.1.134, 4.2.1.17
   (3S)-3-hydroxyoctadecanoyl-CoA(4-) <=> H2O + trans-2-octadecenoyl-CoA(4-)  (cytosol)
   Genes: EGPMNBGA_00267 or EGPMNBGA_03369
   Rhea 78603

3. 3-cis-2-trans-enoyl-CoA isomerase, EC 5.3.3.8
   (9Z)-myristoleoyl-CoA(4-) <=> trans-tetradec-2-enoyl-CoA(4-)  (cytosol)
   Genes: EGPMNBGA_03369

4. 3-hydroxyacyl-CoA dehydratase (3-hydroxytetradecanoyl-CoA), EC 4.2.1.17, 4.2.1.74
   (S)-3-hydroxytetradecanoyl-CoA(4-) <=> H2O + trans-tetradec-2-enoyl-CoA(4-)  (cytosol)
   Genes: EGPMNBGA_00267 or EGPMNBGA_03369
   Rhea 31171

5. 3-cis-2-trans-enoyl-CoA isomerase, EC 5.3.3.8
   palmitoleoyl-CoA(4-) <=> (E)-hexadec-2-enoyl-CoA(4-)  (cytosol)
   Genes: EGPMNBGA_03369
   Rhea 28771

6. 3-hydroxyacyl-CoA dehydratase (3-hydroxyhexadecanoyl-CoA), EC 4.2.1.17, 4.2.1.74
   (S)-3-hydroxypalmitoyl-CoA(4-) <=> H2O + (E)-hexadec-2-enoyl-CoA(4-)  (cytosol)
   Genes: EGPMNBGA_00267 or EGPMNBGA_03369
   Rhea 31163

7. 3-hydroxyacyl-CoA dehydratase (3-hydroxydecanoyl-CoA), EC 4.2.1.17, 4.2.1.74
   (S)-3-hydroxydecanoyl-CoA(4-) <=> trans-dec-2-enoyl-CoA(4-) + H2O  (cytosol)
   Genes: EGPMNBGA_00267 or EGPMNBGA_03369
   Rhea 31191

8. acetyl-CoA carboxylase, EC 6.4.1.2
   acetyl-CoA(4-) + ATP(4-) + hydrogencarbonate => ADP(3-) + hydron + malonyl-CoA(5-) + phosphate  (cytosol)
   Genes: EGPMNBGA_00291 and EGPMNBGA_04000 and EGPMNBGA_03999 and EGPMNBGA_02556
   Rhea 11308

9. 3-hydroxyacyl-CoA dehydrogenase (3-oxotetradecanoyl-CoA), EC 1.1.1.211, 1.1.1.35
   3-oxotetradecanoyl-CoA(4-) + hydron + NADH(2-) <=> (S)-3-hydroxytetradecanoyl-CoA(4-) + NAD(1-)  (cytosol)
   Genes: EGPMNBGA_03369 or EGPMNBGA_00267
   Rhea 31167

10. 3-hydroxyacyl-CoA dehydrogenase (3-oxodecanoyl-CoA), EC 1.1.1.211, 1.1.1.35
   3-oxodecanoyl-CoA(4-) + hydron + NADH(2-) <=> (S)-3-hydroxydecanoyl-CoA(4-) + NAD(1-)  (cytosol)
   Genes: EGPMNBGA_03369 or EGPMNBGA_00267
   Rhea 31187

11. 3-hydroxyacyl-CoA dehydrogenase (3-oxododecanoyl-CoA), EC 1.1.1.211, 1.1.1.35
   3-oxolauroyl-CoA(4-) + hydron + NADH(2-) <=> (S)-3-hydroxylauroyl-CoA(4-) + NAD(1-)  (cytosol)
   Genes: EGPMNBGA_03369 or EGPMNBGA_00267
   Rhea 31179

12. 3-hydroxyacyl-CoA dehydratase (3-hydroxydodecanoyl-CoA), EC 4.2.1.17, 4.2.1.74
   (S)-3-hydroxylauroyl-CoA(4-) <=> trans-dodec-2-enoyl-CoA(4-) + H2O  (cytosol)
   Genes: EGPMNBGA_00267 or EGPMNBGA_03369
   Rhea 31075

13. 3-hydroxyacyl-CoA dehydrogenase (3-oxohexadecanoyl-CoA), EC 1.1.1.211, 1.1.1.35
   3-oxopalmitoyl-CoA(4-) + hydron + NADH(2-) <=> (S)-3-hydroxypalmitoyl-CoA(4-) + NAD(1-)  (cytosol)
   Genes: EGPMNBGA_00267 or EGPMNBGA_03369
   Rhea 31159

14. 3-hydroxyacyl-CoA dehydrogenase (acetoacetyl-CoA), EC 1.1.1.35
   acetoacetyl-CoA(4-) + hydron + NADH(2-) <=> (S)-3-hydroxybutanoyl-CoA(4-) + NAD(1-)  (cytosol)
   Genes: EGPMNBGA_03369 or EGPMNBGA_00267
   Rhea 30799

15. 3-hydroxyacyl-CoA dehydratase (3-hydroxybutanoyl-CoA), EC 4.2.1.150, 4.2.1.17, 4.2.1.55
   (S)-3-hydroxybutanoyl-CoA(4-) <=> crotonoyl-CoA(4-) + H2O  (cytosol)
   Genes: EGPMNBGA_00267 or EGPMNBGA_03369
   Rhea 26558

16. 3-hydroxyacyl-CoA dehydrogenase (3-oxohexanoyl-CoA), EC 1.1.1.211, 1.1.1.35
   3-oxohexanoyl-CoA(4-) + hydron + NADH(2-) <=> (S)-3-hydroxyhexanoyl-CoA(4-) + NAD(1-)  (cytosol)
   Genes: EGPMNBGA_03369 or EGPMNBGA_00267
   Rhea 31143

17. 3-hydroxyacyl-CoA dehydratase (3-hydroxyhexanoyl-CoA), EC 4.2.1.17, 4.2.1.74
   (S)-3-hydroxyhexanoyl-CoA(4-) <=> H2O + trans-hex-2-enoyl-CoA(4-)  (cytosol)
   Genes: EGPMNBGA_00267 or EGPMNBGA_03369
   Rhea 30547

18. 3-hydroxyacyl-CoA dehydrogenase (3-oxooctanoyl-CoA), EC 1.1.1.211, 1.1.1.35
   3-oxooctanoyl-CoA(4-) + hydron + NADH(2-) <=> (S)-3-hydroxyoctanoyl-CoA(4-) + NAD(1-)  (cytosol)
   Genes: EGPMNBGA_03369 or EGPMNBGA_00267
   Rhea 31195

19. 3-hydroxyacyl-CoA dehydratase (3-hydroxyoctanoyl-CoA), EC 4.2.1.17, 4.2.1.74
   (S)-3-hydroxyoctanoyl-CoA(4-) <=> H2O + trans-oct-2-enoyl-CoA(4-)  (cytosol)
   Genes: EGPMNBGA_00267 or EGPMNBGA_03369
   Rhea 31199

20. 3-hydroxyacyl-CoA dehydrogenase (3-oxooctadecanoyl-CoA), peroxisomal, EC 1.1.1.35
   3-oxooctadecanoyl-CoA(4-) + hydron + NADH(2-) <=> (3S)-3-hydroxyoctadecanoyl-CoA(4-) + NAD(1-)  (cytosol)
   Genes: EGPMNBGA_03369 or EGPMNBGA_00267
   Rhea 78739

21. acetyl-CoA C-acyltransferase (tetradecanoyl-CoA) (r)
   acetyl-CoA(4-) + myristoyl-CoA(4-) <=> 3-oxopalmitoyl-CoA(4-) + coenzyme A(4-)  (cytosol)
   Genes: EGPMNBGA_00266 or EGPMNBGA_03370
   Rhea 18161

22. acetyl-CoA C-acyltransferase (butanoyl-CoA) (r), EC 2.3.1.16, 2.3.1.9
   acetyl-CoA(4-) + butyryl-CoA(4-) <=> 3-oxohexanoyl-CoA(4-) + coenzyme A(4-)  (cytosol)
   Genes: EGPMNBGA_00266 or EGPMNBGA_03370
   Rhea 31111

23. acetyl-CoA C-acyltransferase (hexanoyl-CoA) (r), EC 2.3.1.9
   acetyl-CoA(4-) + hexanoyl-CoA(4-) <=> 3-oxooctanoyl-CoA(4-) + coenzyme A(4-)  (cytosol)
   Genes: EGPMNBGA_00266 or EGPMNBGA_03370
   Rhea 31203

24. acetyl-CoA C-acyltransferase (octanoyl-CoA) (r), EC 2.3.1.16, 2.3.1.9
   acetyl-CoA(4-) + octanoyl-CoA(4-) <=> 3-oxodecanoyl-CoA(4-) + coenzyme A(4-)  (cytosol)
   Genes: EGPMNBGA_00266 or EGPMNBGA_03370
   Rhea 31087

25. acetyl-CoA C-acyltransferase (decanoyl-CoA) (r), EC 2.3.1.9
   acetyl-CoA(4-) + decanoyl-CoA(4-) <=> 3-oxolauroyl-CoA(4-) + coenzyme A(4-)  (cytosol)
   Genes: EGPMNBGA_03370 or EGPMNBGA_00266
   Rhea 31183

26. acetyl-CoA C-acyltransferase (dodecanoyl-CoA) (r)
   acetyl-CoA(4-) + lauroyl-CoA(4-) <=> 3-oxotetradecanoyl-CoA(4-) + coenzyme A(4-)  (cytosol)
   Genes: EGPMNBGA_00266 or EGPMNBGA_03370
   Rhea 31091

27. acetyl-CoA C-acetyltransferase, EC 2.3.1.9
   2 acetyl-CoA(4-) <=> acetoacetyl-CoA(4-) + coenzyme A(4-)  (cytosol)
   Genes: EGPMNBGA_00379 or EGPMNBGA_00266 or EGPMNBGA_03370
   Rhea 21036

28. acetyl-CoA acyltransferase (hexadecanoyl-CoA), (r)
   3-oxooctadecanoyl-CoA(4-) + coenzyme A(4-) <=> acetyl-CoA(4-) + palmitoyl-CoA(4-)  (cytosol)
   Genes: EGPMNBGA_00266 or EGPMNBGA_03370
   Rhea 35279

29. acetyl-CoA:oxalate CoA-transferase
   acetyl-CoA(4-) + oxalate(2-) <=> acetate + oxalyl-CoA(5-)  (cytosol)
   Genes: EGPMNBGA_00250
   Rhea 37883

Genes: EGPMNBGA_00267, EGPMNBGA_03369, EGPMNBGA_00291, EGPMNBGA_04000, EGPMNBGA_03999, EGPMNBGA_02556, EGPMNBGA_00266, EGPMNBGA_03370, EGPMNBGA_00379, EGPMNBGA_00250